Metabolic pathways - Amygdalobacter nucleatus (part 1 of 2)
KEGG pathway anq01100
Organism: Amygdalobacter nucleatus (Prokaryotes > Bacteria > Clostridia > Amygdalobacter)
Projected from a reference pathway through KEGG orthologs, so not all of it need apply to this organism.
Class: Pathway map

[Glycolysis (Embden-Meyerhof pathway), glucose => pyruvate (module M00001, complete in this genome)]
1) alpha-D-Glucose <=> alpha-D-Glucose 6-phosphate. ATP + alpha-D-Glucose <=> ADP + alpha-D-Glucose 6-phosphate (R01786, EC 2.7.1.1). Catalysed by hexokinase: PYS63_03415.
2) alpha-D-Glucose 6-phosphate <=> D-Fructose 6-phosphate (R13199, EC 5.3.1.9). Catalysed by glucose-6-phosphate isomerase: PYS63_03300.
3) D-Fructose 6-phosphate <=> D-Fructose 1,6-bisphosphate. ATP + D-Fructose 6-phosphate <=> ADP + D-Fructose 1,6-bisphosphate (R00756, EC 2.7.1.11). Catalysed by 6-phosphofructokinase 1: pfkA (PYS63_03605); ATP-dependent phosphofructokinase / diphosphate-dependent phosphofructokinase: PYS63_00415.
4) D-Fructose 1,6-bisphosphate <=> Glycerone phosphate + D-Glyceraldehyde 3-phosphate (R01068, EC 4.1.2.13). Catalysed by fructose-bisphosphate aldolase, class II: PYS63_01445, PYS63_02175.
5) Glycerone phosphate <=> D-Glyceraldehyde 3-phosphate. D-Glyceraldehyde 3-phosphate <=> Glycerone phosphate (R01015, EC 5.3.1.1). Catalysed by triosephosphate isomerase (TIM): tpiA (PYS63_05720).
6) D-Glyceraldehyde 3-phosphate <=> 3-Phospho-D-glyceroyl phosphate. D-Glyceraldehyde 3-phosphate + Orthophosphate + NAD+ <=> 3-Phospho-D-glyceroyl phosphate + NADH + H+ (R01061, EC 1.2.1.12). Catalysed by glyceraldehyde 3-phosphate dehydrogenase (phosphorylating): gap (PYS63_02565).
7) 3-Phospho-D-glyceroyl phosphate <=> 3-Phospho-D-glycerate. ATP + 3-Phospho-D-glycerate <=> ADP + 3-Phospho-D-glyceroyl phosphate (R01512, EC 2.7.2.3). Catalysed by phosphoglycerate kinase: tpiA.
8) 3-Phospho-D-glycerate <=> 2-Phospho-D-glycerate. 2-Phospho-D-glycerate <=> 3-Phospho-D-glycerate (R01518, EC 5.4.2.11). Catalysed by 2,3-bisphosphoglycerate-dependent phosphoglycerate mutase: gpmA (PYS63_00180).
9) 2-Phospho-D-glycerate <=> Phosphoenolpyruvate. 2-Phospho-D-glycerate <=> Phosphoenolpyruvate + H2O (R00658, EC 4.2.1.11). Catalysed by enolase 1/2/3: eno (PYS63_06880).
10) Phosphoenolpyruvate <=> Pyruvate. ATP + Pyruvate <=> ADP + Phosphoenolpyruvate (R00200, EC 2.7.1.40). Catalysed by pyruvate kinase: pyk (PYS63_02430).

[Coenzyme A biosynthesis, pantothenate => CoA (module M00120, complete in this genome)]
1) Pantothenate <=> D-4'-Phosphopantothenate. ATP + Pantothenate <=> ADP + D-4'-Phosphopantothenate (R03018, EC 2.7.1.33). Catalysed by type III pantothenate kinase: PYS63_04930.
2) D-4'-Phosphopantothenate <=> (R)-4'-Phosphopantothenoyl-L-cysteine. CTP + D-4'-Phosphopantothenate + L-Cysteine <=> CMP + Diphosphate + (R)-4'-Phosphopantothenoyl-L-cysteine (R04231, EC 6.3.2.5). Catalysed by phosphopantothenoylcysteine decarboxylase / phosphopantothenate---cysteine ligase: coaBC (PYS63_04935).
3) (R)-4'-Phosphopantothenoyl-L-cysteine <=> Pantetheine 4'-phosphate. (R)-4'-Phosphopantothenoyl-L-cysteine <=> Pantetheine 4'-phosphate + CO2 (R03269, EC 4.1.1.36). Catalysed by phosphopantothenoylcysteine decarboxylase / phosphopantothenate---cysteine ligase: coaBC.
4) Pantetheine 4'-phosphate <=> Dephospho-CoA. ATP + Pantetheine 4'-phosphate <=> Diphosphate + Dephospho-CoA (R03035, EC 2.7.7.3). Catalysed by pantetheine-phosphate adenylyltransferase: coaD (PYS63_00060).
5) Dephospho-CoA <=> CoA. ATP + Dephospho-CoA <=> ADP + CoA (R00130, EC 2.7.1.24). Catalysed by dephospho-CoA kinase: coaE (PYS63_05220).

[Galactose degradation, Leloir pathway, galactose => alpha-D-glucose-1P (module M00632, complete in this genome)]
1) D-Galactose <=> alpha-D-Galactose (R10619, EC 5.1.3.3). Catalysed by aldose 1-epimerase: PYS63_04150.
2) alpha-D-Galactose <=> alpha-D-Galactose 1-phosphate. ATP + alpha-D-Galactose <=> ADP + alpha-D-Galactose 1-phosphate (R01092, EC 2.7.1.6). Catalysed by galactokinase: PYS63_06030.
3) alpha-D-Galactose 1-phosphate + UDP-glucose <=> UDP-alpha-D-galactose + D-Glucose 1-phosphate. UDP-glucose + alpha-D-Galactose 1-phosphate <=> D-Glucose 1-phosphate + UDP-alpha-D-galactose (R00955, EC 2.7.7.12). Catalysed by UDPglucose--hexose-1-phosphate uridylyltransferase: PYS63_00955.
4) UDP-alpha-D-galactose <=> UDP-glucose. UDP-glucose <=> UDP-alpha-D-galactose (R00291, EC 5.1.3.2). Catalysed by UDP-glucose 4-epimerase: galE (PYS63_03185).

[Glycogen biosynthesis, glucose-1P => glycogen/starch (module M00854, complete in this genome)]
1) D-Glucose 1-phosphate <=> UDP-glucose. Reaction R00289. No gene is listed for this step.
2) UDP-glucose <=> Amylose. Reaction R00292. No gene is listed for this step.
3) From the substrate of step 1: D-Glucose 1-phosphate <=> ADP-glucose. ATP + D-Glucose 1-phosphate <=> Diphosphate + ADP-glucose (R00948, EC 2.7.7.27). Catalysed by glucose-1-phosphate adenylyltransferase: PYS63_02545, glgD (PYS63_02550).
4) ADP-glucose <=> Amylose. ADP-glucose + Amylose <=> ADP + Amylose (R02421, EC 2.4.1.21). Catalysed by starch synthase: glgA (PYS63_02555).
5) Amylose <=> Starch (R02110, EC 2.4.1.18). Catalysed by 1,4-alpha-glucan branching enzyme: glgB (PYS63_02970).

[Phosphate acetyltransferase-acetate kinase pathway, acetyl-CoA => acetate (module M00579, complete in this genome)]
1) Acetyl-CoA <=> Acetyl phosphate. Acetyl-CoA + Orthophosphate <=> CoA + Acetyl phosphate (R00230, EC 2.3.1.8). Catalysed by phosphate acetyltransferase: pta (PYS63_00485).
2) Acetyl phosphate <=> Acetate. ATP + Acetate <=> ADP + Acetyl phosphate (R00315, EC 2.7.2.1). Catalysed by acetate kinase: PYS63_00490.

[Glycogen degradation, glycogen => glucose-6P (module M00855, complete in this genome)]
1) Starch <=> D-Glucose 1-phosphate. Starch + Orthophosphate <=> Amylose + D-Glucose 1-phosphate (R02111, EC 2.4.1.1). Catalysed by glycogen phosphorylase: PYS63_05625; 4-alpha-glucanotransferase: malQ (PYS63_06570); pullulanase: pulA (PYS63_05620).
2) D-Glucose 1-phosphate <=> D-Glucose 6-phosphate (R08639, EC 5.4.2.2). Catalysed by phosphoglucomutase: PYS63_03590, PYS63_04955.

[Reductive pentose phosphate cycle (Calvin cycle) (module M00165, partly present)]
1) CO2 + D-Ribulose 1,5-bisphosphate <=> 3-Phospho-D-glycerate. Reaction R00024. No gene is listed for this step.
2) 3-Phospho-D-glycerate <=> 3-Phospho-D-glyceroyl phosphate. Reaction R01512 (tpiA), as in step 7 of module M00001.
3) 3-Phospho-D-glyceroyl phosphate <=> D-Glyceraldehyde 3-phosphate. Reaction R01061 (gap), as in step 6 of module M00001.
4) D-Glyceraldehyde 3-phosphate <=> Glycerone phosphate. Reaction R01015 (tpiA), as in step 5 of module M00001.
5) D-Glyceraldehyde 3-phosphate + Glycerone phosphate <=> D-Fructose 1,6-bisphosphate. Reaction R01068 (PYS63_01445, PYS63_02175), as in step 4 of module M00001.
6) D-Fructose 1,6-bisphosphate <=> D-Fructose 6-phosphate. Reaction R00762. No gene is listed for this step.
7) D-Fructose 6-phosphate + D-Glyceraldehyde 3-phosphate <=> D-Erythrose 4-phosphate + D-Xylulose 5-phosphate (R01067, EC 2.2.1.1). Catalysed by transketolase: PYS63_04870.
8) D-Erythrose 4-phosphate + Glycerone phosphate <=> Sedoheptulose 1,7-bisphosphate. Sedoheptulose 1,7-bisphosphate <=> Glycerone phosphate + D-Erythrose 4-phosphate (R01829, EC 4.1.2.13). Catalysed by fructose-bisphosphate aldolase, class II: PYS63_01445, PYS63_02175.
9) From the product of step 7: D-Erythrose 4-phosphate + D-Fructose 6-phosphate <=> Sedoheptulose 7-phosphate + D-Glyceraldehyde 3-phosphate. Reaction R08575. No gene is listed for this step.
10) From the product of step 8: Sedoheptulose 1,7-bisphosphate <=> Sedoheptulose 7-phosphate. Reaction R01845. No gene is listed for this step.
11) Sedoheptulose 7-phosphate + D-Glyceraldehyde 3-phosphate <=> D-Ribose 5-phosphate + D-Xylulose 5-phosphate (R01641, EC 2.2.1.1). Catalysed by transketolase: PYS63_04870.
12) D-Ribose 5-phosphate <=> D-Ribulose 5-phosphate (R01056, EC 5.3.1.6). Catalysed by ribose 5-phosphate isomerase B: rpiB (PYS63_00105).
13) From the product of step 11: D-Xylulose 5-phosphate <=> D-Ribulose 5-phosphate. D-Ribulose 5-phosphate <=> D-Xylulose 5-phosphate (R01529, EC 5.1.3.1). Catalysed by ribulose-phosphate 3-epimerase: rpe (PYS63_03575).
14) D-Ribulose 5-phosphate <=> D-Ribulose 1,5-bisphosphate. Reaction R01523. No gene is listed for this step.

[C5 isoprenoid biosynthesis, non-mevalonate pathway (module M00096, partly present)]
1) D-Glyceraldehyde 3-phosphate + Pyruvate <=> 1-Deoxy-D-xylulose 5-phosphate. Pyruvate + D-Glyceraldehyde 3-phosphate <=> 1-Deoxy-D-xylulose 5-phosphate + CO2 (R05636, EC 2.2.1.7). Catalysed by 1-deoxy-D-xylulose-5-phosphate synthase: dxs (PYS63_05520).
2) 1-Deoxy-D-xylulose 5-phosphate <=> 2-C-Methyl-D-erythritol 4-phosphate. 2-C-Methyl-D-erythritol 4-phosphate + NADP+ <=> 1-Deoxy-D-xylulose 5-phosphate + NADPH + H+ (R05688, EC 1.1.1.267). Catalysed by 1-deoxy-D-xylulose-5-phosphate reductoisomerase: dxr (PYS63_03860).
3) 2-C-Methyl-D-erythritol 4-phosphate <=> 4-(Cytidine 5'-diphospho)-2-C-methyl-D-erythritol. 2-C-Methyl-D-erythritol 4-phosphate + CTP <=> 4-(Cytidine 5'-diphospho)-2-C-methyl-D-erythritol + Diphosphate (R05633, EC 2.7.7.60). Catalysed by 2-C-methyl-D-erythritol 4-phosphate cytidylyltransferase: PYS63_06330.
4) 4-(Cytidine 5'-diphospho)-2-C-methyl-D-erythritol <=> 2-Phospho-4-(cytidine 5'-diphospho)-2-C-methyl-D-erythritol. Reaction R05634. No gene is listed for this step.
5) 2-Phospho-4-(cytidine 5'-diphospho)-2-C-methyl-D-erythritol <=> 2-C-Methyl-D-erythritol 2,4-cyclodiphosphate. 2-Phospho-4-(cytidine 5'-diphospho)-2-C-methyl-D-erythritol <=> 2-C-Methyl-D-erythritol 2,4-cyclodiphosphate + CMP (R05637, EC 4.6.1.12). Catalysed by 2-C-methyl-D-erythritol 2,4-cyclodiphosphate synthase: PYS63_06345.
6) 2-C-Methyl-D-erythritol 2,4-cyclodiphosphate <=> 1-Hydroxy-2-methyl-2-butenyl 4-diphosphate. 2-C-Methyl-D-erythritol 2,4-cyclodiphosphate + 2 Reduced ferredoxin <=> 1-Hydroxy-2-methyl-2-butenyl 4-diphosphate + H2O + 2 Oxidized ferredoxin (R08689, EC 1.17.7.1). Catalysed by (E)-4-hydroxy-3-methylbut-2-enyl-diphosphate synthase: ispG (PYS63_03850). Alternatively: 1-Hydroxy-2-methyl-2-butenyl 4-diphosphate + H2O + Oxidized flavodoxin <=> 2-C-Methyl-D-erythritol 2,4-cyclodiphosphate + Reduced flavodoxin (R10859, EC 1.17.7.3). Catalysed by (E)-4-hydroxy-3-methylbut-2-enyl-diphosphate synthase: ispG.
7) 1-Hydroxy-2-methyl-2-butenyl 4-diphosphate <=> Isopentenyl diphosphate. 1-Hydroxy-2-methyl-2-butenyl 4-diphosphate + 2 Reduced ferredoxin + 2 H+ <=> Isopentenyl diphosphate + 2 Oxidized ferredoxin + H2O (R05884, EC 1.17.7.4). Catalysed by 4-hydroxy-3-methylbut-2-en-1-yl diphosphate reductase: PYS63_03170.
8) Isopentenyl diphosphate <=> Dimethylallyl diphosphate. Reaction R01123. No gene is listed for this step.

[De novo pyrimidine biosynthesis, glutamine (+ PRPP) => UMP (module M00051, partly present)]
1) L-Glutamine <=> Carbamoyl phosphate. Reaction R00575. No gene is listed for this step.
2) Carbamoyl phosphate <=> N-Carbamoyl-L-aspartate. Carbamoyl phosphate + L-Aspartate <=> Orthophosphate + N-Carbamoyl-L-aspartate (R01397, EC 2.1.3.2). Catalysed by aspartate carbamoyltransferase catalytic subunit: pyrB (PYS63_00995); aspartate carbamoyltransferase regulatory subunit: PYS63_01000.
3) N-Carbamoyl-L-aspartate <=> (S)-Dihydroorotate. (S)-Dihydroorotate + H2O <=> N-Carbamoyl-L-aspartate (R01993, EC 3.5.2.3). Catalysed by dihydroorotase: PYS63_01005.
4) (S)-Dihydroorotate <=> Orotate. (S)-Dihydroorotate + NAD+ <=> Orotate + H+ + NADH (R01869, EC 1.3.1.14). Catalysed by dihydroorotate dehydrogenase electron transfer subunit: PYS63_01015; dihydroorotate dehydrogenase (NAD+) catalytic subunit: PYS63_01020.
5) Orotate + 5-Phospho-alpha-D-ribose 1-diphosphate <=> Orotidine 5'-phosphate. Orotidine 5'-phosphate + Diphosphate <=> Orotate + 5-Phospho-alpha-D-ribose 1-diphosphate (R01870, EC 2.4.2.10). Catalysed by orotate phosphoribosyltransferase: pyrE (PYS63_01025).
6) Orotidine 5'-phosphate <=> UMP. Orotidine 5'-phosphate <=> UMP + CO2 (R00965, EC 4.1.1.23). Catalysed by orotidine-5'-phosphate decarboxylase: pyrF (PYS63_01010).

[UDP-MurNAc biosynthesis, Fru-6P => UDP-MurNAc (module M00995, partly present)]
1) D-Fructose 6-phosphate <=> D-Glucosamine 6-phosphate. Reaction R00768. No gene is listed for this step.
2) D-Glucosamine 6-phosphate <=> alpha-D-Glucosamine 1-phosphate. Reaction R02060. No gene is listed for this step.
3) alpha-D-Glucosamine 1-phosphate <=> N-Acetyl-alpha-D-glucosamine 1-phosphate. Acetyl-CoA + alpha-D-Glucosamine 1-phosphate <=> CoA + N-Acetyl-alpha-D-glucosamine 1-phosphate (R05332, EC 2.3.1.157). Catalysed by bifunctional UDP-N-acetylglucosamine pyrophosphorylase / glucosamine-1-phosphate N-acetyltransferase: PYS63_01770.
4) N-Acetyl-alpha-D-glucosamine 1-phosphate <=> UDP-N-acetyl-alpha-D-glucosamine. UTP + N-Acetyl-alpha-D-glucosamine 1-phosphate <=> Diphosphate + UDP-N-acetyl-alpha-D-glucosamine (R00416, EC 2.7.7.23). Catalysed by bifunctional UDP-N-acetylglucosamine pyrophosphorylase / glucosamine-1-phosphate N-acetyltransferase: PYS63_01770.
5) UDP-N-acetyl-alpha-D-glucosamine <=> UDP-N-acetyl-3-(1-carboxyvinyl)-D-glucosamine. Phosphoenolpyruvate + UDP-N-acetyl-alpha-D-glucosamine <=> UDP-N-acetyl-3-(1-carboxyvinyl)-D-glucosamine + Orthophosphate (R00660, EC 2.5.1.7). Catalysed by UDP-N-acetylglucosamine 1-carboxyvinyltransferase: murA (PYS63_05300).
6) UDP-N-acetyl-3-(1-carboxyvinyl)-D-glucosamine <=> UDP-N-acetylmuramate. UDP-N-acetylmuramate + NAD+ <=> UDP-N-acetyl-3-(1-carboxyvinyl)-D-glucosamine + NADH + H+ (R03191, EC 1.3.1.98). Catalysed by UDP-N-acetylmuramate dehydrogenase: murB (PYS63_02675). Alternatively: UDP-N-acetylmuramate + NADP+ <=> UDP-N-acetyl-3-(1-carboxyvinyl)-D-glucosamine + NADPH + H+ (R03192, EC 1.3.1.98). Catalysed by UDP-N-acetylmuramate dehydrogenase: murB.

[Guanine ribonucleotide biosynthesis, IMP => GDP,GTP (module M00050, partly present)]
1) IMP <=> Xanthosine 5'-phosphate. IMP + NAD+ + H2O <=> Xanthosine 5'-phosphate + NADH + H+ (R01130, EC 1.1.1.205). Catalysed by IMP dehydrogenase: PYS63_04060.
2) Xanthosine 5'-phosphate <=> GMP. ATP + Xanthosine 5'-phosphate + Ammonia <=> AMP + Diphosphate + GMP (R01230, EC 6.3.5.2). Catalysed by GMP synthase (glutamine-hydrolysing): guaA (PYS63_04730). Alternatively: ATP + Xanthosine 5'-phosphate + L-Glutamine + H2O <=> AMP + Diphosphate + GMP + L-Glutamate (R01231, EC 6.3.5.2). Catalysed by GMP synthase (glutamine-hydrolysing): guaA.
3) GMP <=> GDP. ATP + GMP <=> ADP + GDP (R00332, EC 2.7.4.8). Catalysed by guanylate kinase: gmk (PYS63_05950).
4) GDP <=> GTP. Reaction R00330. No gene is listed for this step.

[Deoxyribonucleotide biosynthesis, ADP/GDP/CDP/UDP => dATP/dGTP/dCTP/dUTP (module M00053, partly present)]
1) ADP <=> dADP. dADP + Thioredoxin disulfide + H2O <=> Thioredoxin + ADP (R02017, EC 1.17.4.1). Catalysed by ribonucleoside-diphosphate reductase alpha chain: nrdE (PYS63_04490); ribonucleoside-diphosphate reductase beta chain: nrdF (PYS63_04500).
2) dADP <=> dATP. Reaction R01137. No gene is listed for this step.
3) New starting compound: GDP <=> dGDP. dGDP + Thioredoxin disulfide + H2O <=> GDP + Thioredoxin (R02019, EC 1.17.4.1). Catalysed by ribonucleoside-diphosphate reductase alpha chain: nrdE; ribonucleoside-diphosphate reductase beta chain: nrdF.
4) dGDP <=> dGTP. Reaction R01857. No gene is listed for this step.
5) New starting compound: CDP <=> dCDP. dCDP + Thioredoxin disulfide + H2O <=> Thioredoxin + CDP (R02024, EC 1.17.4.1). Catalysed by ribonucleoside-diphosphate reductase alpha chain: nrdE; ribonucleoside-diphosphate reductase beta chain: nrdF.
6) dCDP <=> dCTP. Reaction R02326. No gene is listed for this step.
7) New starting compound: UDP <=> dUDP. dUDP + Thioredoxin disulfide + H2O <=> Thioredoxin + UDP (R02018, EC 1.17.4.1). Catalysed by ribonucleoside-diphosphate reductase alpha chain: nrdE; ribonucleoside-diphosphate reductase beta chain: nrdF.
8) dUDP <=> dUTP. Reaction R02331. No gene is listed for this step.

[Glucuronate degradation, glucuronate => pyruvate + glyceraldehyde-3P (module M00061, partly present)]
1) D-Glucuronate <=> D-Fructuronate (R01482, EC 5.3.1.12). Catalysed by glucuronate isomerase: uxaC (PYS63_01875).
2) D-Fructuronate <=> D-Mannonate. D-Mannonate + NAD+ <=> D-Fructuronate + NADH + H+ (R02454, EC 1.1.1.57). Catalysed by fructuronate reductase: PYS63_01880.
3) D-Mannonate <=> 2-Dehydro-3-deoxy-D-gluconate. D-Mannonate <=> 2-Dehydro-3-deoxy-D-gluconate + H2O (R05606, EC 4.2.1.8). Catalysed by mannonate dehydratase: PYS63_01885.
4) 2-Dehydro-3-deoxy-D-gluconate <=> 2-Dehydro-3-deoxy-6-phospho-D-gluconate. Reaction R01541. No gene is listed for this step.
5) 2-Dehydro-3-deoxy-6-phospho-D-gluconate <=> Pyruvate + D-Glyceraldehyde 3-phosphate. 2-Dehydro-3-deoxy-6-phospho-D-gluconate <=> D-Glyceraldehyde 3-phosphate + Pyruvate (R05605, EC 4.1.2.14). Catalysed by 2-dehydro-3-deoxyphosphogluconate aldolase / (4S)-4-hydroxy-2-oxoglutarate aldolase: eda (PYS63_01870).

[Pyrimidine deoxyribonucleotide biosynthesis, UDP => dTTP (module M00938, partly present)]
1) UDP <=> dUDP. Reaction R02018 (nrdE, nrdF), as in step 7 of module M00053.
2) dUDP <=> dUTP. Reaction R02331. No gene is listed for this step.
3) dUTP <=> dUMP. dUTP + H2O <=> dUMP + Diphosphate (R02100, EC 3.6.1.23). Catalysed by dUTP diphosphatase: PYS63_03315.
4) dUMP <=> dTMP. dUMP + 5,10-Methylenetetrahydrofolate <=> Dihydrofolate + dTMP (R02101, EC 2.1.1.45). Catalysed by thymidylate synthase: thyA (PYS63_01790).
5) dTMP <=> dTDP. ATP + dTMP <=> ADP + dTDP (R02094, EC 2.7.4.9). Catalysed by dTMP kinase: tmk (PYS63_05790).
6) dTDP <=> dTTP. Reaction R02093. No gene is listed for this step.

[C10-C20 isoprenoid biosynthesis, bacteria (module M00364, partly present)]
1) Dimethylallyl diphosphate + Isopentenyl diphosphate <=> Geranyl diphosphate. Dimethylallyl diphosphate + Isopentenyl diphosphate <=> Diphosphate + Geranyl diphosphate (R01658, EC 2.5.1.1). Catalysed by geranylgeranyl diphosphate synthase, type II: PYS63_05525.
2) Geranyl diphosphate + Isopentenyl diphosphate <=> trans,trans-Farnesyl diphosphate. Geranyl diphosphate + Isopentenyl diphosphate <=> Diphosphate + trans,trans-Farnesyl diphosphate (R02003, EC 2.5.1.10). Catalysed by geranylgeranyl diphosphate synthase, type II: PYS63_05525.
3) trans,trans-Farnesyl diphosphate + Isopentenyl diphosphate <=> Geranylgeranyl diphosphate. trans,trans-Farnesyl diphosphate + Isopentenyl diphosphate <=> Diphosphate + Geranylgeranyl diphosphate (R02061, EC 2.5.1.29). Catalysed by geranylgeranyl diphosphate synthase, type II: PYS63_05525.

[C1-unit interconversion, prokaryotes (module M00140, partly present)]
1) Tetrahydrofolate <=> 5,10-Methylenetetrahydrofolate. Reaction R00945. No gene is listed for this step.
2) 5,10-Methylenetetrahydrofolate <=> 5,10-Methenyltetrahydrofolate. 5,10-Methylenetetrahydrofolate + NADP+ <=> 5,10-Methenyltetrahydrofolate + NADPH (R01220, EC 1.5.1.5). Catalysed by methylenetetrahydrofolate dehydrogenase (NADP+) / methenyltetrahydrofolate cyclohydrolase: PYS63_04320.
3) 5,10-Methenyltetrahydrofolate <=> 10-Formyltetrahydrofolate. 5,10-Methenyltetrahydrofolate + H2O <=> 10-Formyltetrahydrofolate + H+ (R01655, EC 3.5.4.9). Catalysed by methylenetetrahydrofolate dehydrogenase (NADP+) / methenyltetrahydrofolate cyclohydrolase: PYS63_04320.
4) 10-Formyltetrahydrofolate <=> Tetrahydrofolate. Tetrahydrofolate + Formate + ATP <=> ADP + Orthophosphate + 10-Formyltetrahydrofolate (R00943, EC 6.3.4.3). Catalysed by formate--tetrahydrofolate ligase: PYS63_02930.

[Methionine degradation (module M00035, partly present)]
1) L-Methionine <=> S-Adenosyl-L-methionine. Orthophosphate + Diphosphate + S-Adenosyl-L-methionine <=> ATP + L-Methionine + H2O (R00177, EC 2.5.1.6). Catalysed by S-adenosylmethionine synthetase: metK (PYS63_04160).
2) S-Adenosyl-L-methionine <=> S-Adenosyl-L-homocysteine. S-Adenosyl-L-methionine + DNA cytosine <=> S-Adenosyl-L-homocysteine + 5-Methylcytosine in DNA (R04858, EC 2.1.1.37). Catalysed by DNA (cytosine-5)-methyltransferase 1: dcm (PYS63_01355).
3) S-Adenosyl-L-homocysteine <=> L-Homocysteine. Reaction R00192. No gene is listed for this step.
4) L-Serine + L-Homocysteine <=> L-Cystathionine. Reaction R01290. No gene is listed for this step.

[Further reactions]
Acetoacetyl-[acp] <=> (3R)-3-Hydroxybutanoyl-[acyl-carrier protein]. (3R)-3-Hydroxybutanoyl-[acyl-carrier protein] + NADP+ <=> Acetoacetyl-[acp] + NADPH + H+ (R04533, EC 1.1.1.100). Catalysed by 3-oxoacyl-[acyl-carrier protein] reductase: PYS63_03745.
3-Oxohexanoyl-[acp] <=> (3R)-3-Hydroxyhexanoyl-[acyl-carrier protein]. (3R)-3-Hydroxyhexanoyl-[acyl-carrier protein] + NADP+ <=> 3-Oxohexanoyl-[acp] + NADPH + H+ (R04953, EC 1.1.1.100). Catalysed by 3-oxoacyl-[acyl-carrier protein] reductase: PYS63_03745.
3-Oxooctanoyl-[acp] <=> (3R)-3-Hydroxyoctanoyl-[acyl-carrier protein]. (3R)-3-Hydroxyoctanoyl-[acyl-carrier protein] + NADP+ <=> 3-Oxooctanoyl-[acp] + NADPH + H+ (R04536, EC 1.1.1.100). Catalysed by 3-oxoacyl-[acyl-carrier protein] reductase: PYS63_03745.
3-Oxodecanoyl-[acp] <=> (3R)-3-Hydroxydecanoyl-[acyl-carrier protein]. (3R)-3-Hydroxydecanoyl-[acyl-carrier protein] + NADP+ <=> 3-Oxodecanoyl-[acp] + NADPH (R04534, EC 1.1.1.100). Catalysed by 3-oxoacyl-[acyl-carrier protein] reductase: PYS63_03745.
3-Oxododecanoyl-[acp] <=> (3R)-3-Hydroxydodecanoyl-[acyl-carrier protein]. (3R)-3-Hydroxydodecanoyl-[acyl-carrier protein] + NADP+ <=> 3-Oxododecanoyl-[acp] + NADPH + H+ (R04964, EC 1.1.1.100). Catalysed by 3-oxoacyl-[acyl-carrier protein] reductase: PYS63_03745.
3-Oxotetradecanoyl-[acp] <=> (3R)-3-Hydroxytetradecanoyl-[acyl-carrier protein]. (3R)-3-Hydroxytetradecanoyl-[acyl-carrier protein] + NADP+ <=> 3-Oxotetradecanoyl-[acp] + NADPH + H+ (R04566, EC 1.1.1.100). Catalysed by 3-oxoacyl-[acyl-carrier protein] reductase: PYS63_03745.
3-Oxohexadecanoyl-[acp] <=> (3R)-3-Hydroxypalmitoyl-[acyl-carrier protein]. (3R)-3-Hydroxypalmitoyl-[acyl-carrier protein] + NADP+ <=> 3-Oxohexadecanoyl-[acp] + NADPH + H+ (R04543, EC 1.1.1.100). Catalysed by 3-oxoacyl-[acyl-carrier protein] reductase: PYS63_03745.
Fumarate <=> (S)-Malate. (S)-Malate <=> Fumarate + H2O (R01082, EC 4.2.1.2). Catalysed by fumarate hydratase, class II: PYS63_02905.
Acetaldehyde <=> Acetyl-CoA. Acetaldehyde + CoA + NAD+ <=> Acetyl-CoA + NADH + H+ (R00228, EC 1.2.1.10). Catalysed by acetaldehyde dehydrogenase / alcohol dehydrogenase: adhE (PYS63_02530).
Acetyl-CoA <=> Pyruvate. 2 Reduced ferredoxin + Acetyl-CoA + CO2 + 2 H+ <=> 2 Oxidized ferredoxin + Pyruvate + CoA (R01196, EC 1.2.7.1). Catalysed by pyruvate-ferredoxin/flavodoxin oxidoreductase: nifJ (PYS63_05715).
Acetyl-CoA <=> Pyruvate. Pyruvate + CoA + Oxidized flavodoxin <=> Acetyl-CoA + CO2 + Reduced flavodoxin (R10866, EC 1.2.8.1). Catalysed by pyruvate-ferredoxin/flavodoxin oxidoreductase: nifJ.
Pyruvate <=> Phosphoenolpyruvate. ATP + Pyruvate + Orthophosphate <=> AMP + Phosphoenolpyruvate + Diphosphate (R00206, EC 2.7.9.1). Catalysed by pyruvate, orthophosphate dikinase: ppdK (PYS63_02520).
Dihydrofolate <=> Tetrahydrofolate. Tetrahydrofolate + NAD+ <=> Dihydrofolate + NADH + H+ (R00936, EC 1.5.1.3). Catalysed by dihydrofolate reductase: PYS63_01795.
Dihydrofolate <=> Tetrahydrofolate. Tetrahydrofolate + NADP+ <=> Dihydrofolate + NADPH + H+ (R00939, EC 1.5.1.3). Catalysed by dihydrofolate reductase: PYS63_01795.
D-Glycerate <=> 2-Phospho-D-glycerate. D-Glycerate + ATP <=> 2-Phospho-D-glycerate + ADP (R08572, EC 2.7.1.165). Catalysed by glycerate 2-kinase: PYS63_01380.
alpha-D-Glucose 6-phosphate <=> beta-D-Glucose 6-phosphate (R02739, EC 5.3.1.9). Catalysed by glucose-6-phosphate isomerase: PYS63_03300.
L-Glutamate <=> L-Glutamyl-tRNA(Glu). tRNA(Glu) + L-Glutamate + ATP <=> L-Glutamyl-tRNA(Glu) + Diphosphate + AMP (R05578, EC 6.1.1.17). Catalysed by glutamyl-tRNA synthetase: gltX (PYS63_00550).
2-Phosphoglycolate <=> Glycolate. 2-Phosphoglycolate + H2O <=> Glycolate + Orthophosphate (R01334, EC 3.1.3.18). Catalysed by phosphoglycolate phosphatase: PYS63_06550.
3-Ketoglutaryl-[acp] methyl ester <=> 3-Hydroxyglutaryl-[acp] methyl ester. 3-Ketoglutaryl-[acp] methyl ester + NADPH + H+ <=> 3-Hydroxyglutaryl-[acp] methyl ester + NADP+ (R10116, EC 1.1.1.100). Catalysed by 3-oxoacyl-[acyl-carrier protein] reductase: PYS63_03745.
3-Ketopimeloyl-[acp] methyl ester <=> 3-Hydroxypimeloyl-[acp] methyl ester. 3-Ketopimeloyl-[acp] methyl ester + NADPH + H+ <=> 3-Hydroxypimeloyl-[acp] methyl ester + NADP+ (R10120, EC 1.1.1.100). Catalysed by 3-oxoacyl-[acyl-carrier protein] reductase: PYS63_03745.
Guanosine <=> alpha-D-Ribose 1-phosphate. Guanosine + Orthophosphate <=> Guanine + alpha-D-Ribose 1-phosphate (R02147, EC 2.4.2.1). Catalysed by purine-nucleoside phosphorylase: PYS63_06500.
D-Ribulose 1-phosphate <=> Glycerone phosphate. D-Ribulose 1-phosphate <=> Glycerone phosphate + Glycolaldehyde (R12696, EC 4.1.2.17). Catalysed by L-fuculose-phosphate aldolase: PYS63_04560.
Adenylyl-[sulfur-carrier protein] <=> Thiocarboxy-[sulfur-carrier protein]. [Enzyme]-S-sulfanylcysteine + Adenylyl-[sulfur-carrier protein] + Reduced acceptor <=> AMP + Thiocarboxy-[sulfur-carrier protein] + [Enzyme]-cysteine + Acceptor (R07461, EC 2.8.1.4). Catalysed by tRNA uracil 4-sulfurtransferase: thiI (PYS63_03795).
beta-D-Glucuronoside <=> D-Glucuronate. H2O + beta-D-Glucuronoside <=> D-Glucuronate + Alcohol (R01478, EC 3.2.1.31). Catalysed by beta-glucuronidase: PYS63_06435.
L-Cystathionine <=> L-Homocysteine. L-Cystathionine + H2O <=> L-Homocysteine + Ammonia + Pyruvate (R01286, EC 4.4.1.13). Catalysed by cysteine-S-conjugate beta-lyase: PYS63_00495, PYS63_01515.
(GlcA)2 (GlcNAc)1 (S)1 <=> (GlcA)1 (GlcNAc)1 (S)1. G13040 + H2O <=> G09660 + D-Glucuronate (R07818, EC 3.2.1.31). Catalysed by beta-glucuronidase: PYS63_06435.
Nicotinate D-ribonucleotide <=> Deamino-NAD+. ATP + Nicotinate D-ribonucleotide <=> Diphosphate + Deamino-NAD+ (R03005, EC 2.7.7.18). Catalysed by nicotinate-nucleotide adenylyltransferase: PYS63_02850.
Deamino-NAD+ <=> NAD+. ATP + Deamino-NAD+ + L-Glutamine + H2O <=> AMP + Diphosphate + NAD+ + L-Glutamate (R00257, EC 6.3.5.1). Catalysed by NAD+ synthase (glutamine-hydrolysing): nadE (PYS63_02165).
Anthraniloyl-CoA <=> 2-Methylquinolin-4-ol. Anthraniloyl-CoA + 2 Malonyl-CoA <=> 2-Methylquinolin-4-ol + 3 CO2 + 3 CoA (R12049, EC 2.3.1.-). Catalysed by acyl carrier protein: acpP (PYS63_03450).
2-Dehydropantoate <=> (R)-Pantoate. (R)-Pantoate + NADP+ <=> 2-Dehydropantoate + NADPH + H+ (R02472, EC 1.1.1.169). Catalysed by 2-dehydropantoate 2-reductase: PYS63_00325.
Inosine <=> Hypoxanthine. Inosine + Orthophosphate <=> Hypoxanthine + alpha-D-Ribose 1-phosphate (R01863, EC 2.4.2.1). Catalysed by purine-nucleoside phosphorylase: PYS63_06500.
Thiamin monophosphate <=> Thiamine. Thiamin monophosphate + H2O <=> Thiamine + Orthophosphate (R02135, EC 3.1.3.100). Catalysed by ribosome biogenesis GTPase / thiamine phosphate phosphatase: rsgA (PYS63_03805).
Thiamine <=> Thiamin diphosphate. ATP + Thiamine <=> AMP + Thiamin diphosphate (R00619, EC 2.7.6.2). Catalysed by thiamine pyrophosphokinase: PYS63_01030.
Ammonia <=> L-Glutamine. ATP + L-Glutamate + Ammonia <=> ADP + Orthophosphate + L-Glutamine (R00253, EC 6.3.1.2). Catalysed by glutamine synthetase: glnA (PYS63_01390).
Carbamoyl phosphate <=> L-Citrulline. Carbamoyl phosphate + L-Ornithine <=> Orthophosphate + L-Citrulline (R01398, EC 2.1.3.3). Catalysed by ornithine carbamoyltransferase: argF (PYS63_05350).
D-Galacturonate <=> D-Tagaturonate (R01983, EC 5.3.1.12). Catalysed by glucuronate isomerase: uxaC.
AMP <=> ADP. ATP + AMP <=> 2 ADP (R00127, EC 2.7.4.3). Catalysed by adenylate kinase: PYS63_06725.
UMP <=> UDP. ATP + UMP <=> ADP + UDP (R00158, EC 2.7.4.22). Catalysed by uridylate kinase: pyrH (PYS63_03885).
1D-myo-Inositol 3-phosphate <=> myo-Inositol. 1D-myo-Inositol 3-phosphate + H2O <=> myo-Inositol + Orthophosphate (R01187, EC 3.1.3.25). Catalysed by myo-inositol-1(or 4)-monophosphatase: PYS63_06520.
1-Acyl-sn-glycerol 3-phosphate <=> Phosphatidate. Phosphatidate + CoA <=> 1-Acyl-sn-glycerol 3-phosphate + Acyl-CoA (R02241, EC 2.3.1.51). Catalysed by 1-acyl-sn-glycerol-3-phosphate acyltransferase: PYS63_03165, PYS63_05745.
alpha-D-Glucose 6-phosphate <=> D-Glucose 1-phosphate. D-Glucose 1-phosphate <=> alpha-D-Glucose 6-phosphate (R00959, EC 5.4.2.2). Catalysed by phosphoglucomutase: PYS63_03590, PYS63_04955.
Phosphatidate <=> CDP-diacylglycerol. CTP + Phosphatidate <=> Diphosphate + CDP-diacylglycerol (R01799, EC 2.7.7.41). Catalysed by phosphatidate cytidylyltransferase: PYS63_03865.
D-Mannose <=> D-Mannose 6-phosphate. ATP + D-Mannose <=> ADP + D-Mannose 6-phosphate (R01326, EC 2.7.1.1). Catalysed by hexokinase: PYS63_03415.
UDP-alpha-D-galactose <=> UDP-alpha-D-galactofuranose (R00505, EC 5.4.99.9). Catalysed by UDP-galactopyranose mutase: glf (PYS63_03235).
Hexadecanoic acid <=> Palmitoyl-CoA. ATP + Hexadecanoic acid + CoA <=> AMP + Palmitoyl-CoA + Diphosphate (R01280, EC 6.2.1.3). Catalysed by long-chain-fatty-acid---CoA ligase: PYS63_01605, PYS63_06020, PYS63_06580.
D-Ribose 5-phosphate <=> 5-Phospho-alpha-D-ribose 1-diphosphate. ATP + D-Ribose 5-phosphate <=> AMP + 5-Phospho-alpha-D-ribose 1-diphosphate (R01049, EC 2.7.6.1). Catalysed by ribose-phosphate pyrophosphokinase: prs (PYS63_03095), PYS63_03100.
3-Oxostearoyl-[acp] <=> (3R)-3-Hydroxyoctadecanoyl-[acyl-carrier protein]. 3-Oxostearoyl-[acp] + NADPH + H+ <=> (3R)-3-Hydroxyoctadecanoyl-[acyl-carrier protein] + NADP+ (R07763, EC 1.1.1.100). Catalysed by 3-oxoacyl-[acyl-carrier protein] reductase: PYS63_03745.
CoA <=> Acyl-carrier protein. CoA + Apo-[acyl-carrier protein] <=> Adenosine 3',5'-bisphosphate + Acyl-carrier protein (R01625, EC 2.7.8.7). Catalysed by holo-[acyl-carrier protein] synthase: acpS (PYS63_04790).
Propanoyl-CoA <=> Propanoyl phosphate. Propanoyl-CoA + Orthophosphate <=> Propanoyl phosphate + CoA (R00921, EC 2.3.1.8). Catalysed by phosphate acetyltransferase: pta.
Fumarate <=> L-Aspartate. L-Aspartate <=> Fumarate + Ammonia (R00490, EC 4.3.1.1). Catalysed by aspartate ammonia-lyase: PYS63_03290.
Pyridoxine <=> Pyridoxine phosphate. ATP + Pyridoxine <=> ADP + Pyridoxine phosphate (R01909, EC 2.7.1.35). Catalysed by pyridoxine kinase: PYS63_06515.
Glycine <=> L-2-Amino-3-oxobutanoic acid. Acetyl-CoA + Glycine <=> CoA + L-2-Amino-3-oxobutanoic acid (R00371, EC 2.3.1.29). Catalysed by glycine C-acetyltransferase: PYS63_00185.
Ammonia <=> Carbamoyl phosphate. ATP + Ammonia + HCO3- <=> ADP + Carbamoyl phosphate + H2O (R00150, EC 2.7.2.2). Catalysed by carbamate kinase: arcC (PYS63_05345).
L-Aspartate <=> D-Aspartate (R00491, EC 5.1.1.13). Catalysed by aspartate racemase: PYS63_05990.
Acetate <=> Acetyl-CoA. ATP + Acetate + CoA <=> ADP + Acetyl-CoA + Orthophosphate (R00229, EC 6.2.1.13). Catalysed by acetate---CoA ligase (ADP-forming) subunit alpha: PYS63_01690.
Pyruvate <=> Acetyl phosphate. Pyruvate + Orthophosphate + Oxygen <=> Acetyl phosphate + Hydrogen peroxide + CO2 (R00207, EC 1.2.3.3). Catalysed by pyruvate oxidase: spxB (PYS63_04740).
Pyruvate <=> Acetyl-CoA. Acetyl-CoA + Formate <=> CoA + Pyruvate (R00212, EC 2.3.1.54). Catalysed by formate C-acetyltransferase: pflB (PYS63_05185).
Pyruvate <=> L-Cysteine. L-Cysteine + H2O <=> Hydrogen sulfide + Pyruvate + Ammonia (R00782, EC 4.4.1.13). Catalysed by cysteine-S-conjugate beta-lyase: PYS63_00495, PYS63_01515.
L-Cystine <=> Thiocysteine. L-Cystine + H2O <=> Pyruvate + Ammonia + Thiocysteine (R02408, EC 4.4.1.13). Catalysed by cysteine-S-conjugate beta-lyase: PYS63_00495, PYS63_01515.
D-Alanine <=> D-Alanyl-D-alanine. ATP + 2 D-Alanine <=> ADP + Orthophosphate + D-Alanyl-D-alanine (R01150, EC 6.3.2.4). Catalysed by D-alanine-D-alanine ligase: PYS63_00035.
L-Cysteine + [Enzyme]-cysteine <=> [Enzyme]-S-sulfanylcysteine. [Enzyme]-cysteine + L-Cysteine <=> [Enzyme]-S-sulfanylcysteine + L-Alanine (R07460, EC 2.8.1.7). Catalysed by cysteine desulfurase: PYS63_02890, PYS63_03800.
Phosphoenolpyruvate <=> Pyruvate. Nucleoside triphosphate + Pyruvate <=> NDP + Phosphoenolpyruvate (R02320, EC 2.7.1.40). Catalysed by pyruvate kinase: pyk.
